One subsystem of AGORA 1.03 Pseudoflavonifractor capillosus strain ATCC 29799, a genome-scale metabolic model of Pseudoflavonifractor capillosus strain ATCC 29799: 4 reactions and 6 genes.

reaction | equation | compartment | EC | gene rule | PMID
methylisocitrate lyase | (2S,3R)-3-hydroxybutane-1,2,3-tricarboxylate ⇌ pyruvate + Succinate | cytosol | 4.1.3.30 | 411467.6.peg.1797 | -
2-Oxobutanoate formate lyase | 2-Oxobutanoate + CoA → Formate + Propanoyl-CoA | cytosol | 2.3.1, 2.3.1.54 | (411467.6.peg.3222 and 411467.6.peg.3223) or 411467.6.peg.749 | -
Phosphate acetyltransferase | phosphate + Propanoyl-CoA → CoA + Propanoyl phosphate | cytosol | 2.3.1.222, 2.3.1.8 | 411467.6.peg.360 | -
Propionate kinase | ADP + Propanoyl phosphate ⇌ ATP + propionate | cytosol | 2.7.2.15 | 411467.6.peg.1661 | -

Subsystem: Propanoate metabolism